Exchange/demand reaction in Enterococcus faecalis SF19
Subsystem of AGORA2 Enterococcus faecalis SF19, a genome-scale metabolic model of Enterococcus faecalis SF19, version 2.01. It holds 180 reactions and 124 genes.

- ATP + H2O -> ADP + H+ + phosphate in the cytosol. Demand for ATP, Cytosolic, no gene assigned.
- -> DNA replication in the cytosol. DNA replication, encoded by unknown gene and UCW_RS16805 and UCW_RS07510 and UCW_RS04095 and UCW_RS04115 and UCW_RS16940 and UCW_RS10350 and UCW_RS09905 and unknown gene and UCW_RS09990 and UCW_RS15155 and UCW_RS15065 and UCW_RS04110 and UCW_RS05985 and UCW_RS10045 and (UCW_RS06720 or UCW_RS08720 or UCW_RS08715) and (UCW_RS20045 or UCW_RS19460 or UCW_RS04125 or UCW_RS19350 or UCW_RS19290) and UCW_RS09985 and UCW_RS13755 and UCW_RS10355 and UCW_RS05990 and UCW_RS10510 and UCW_RS04090.
- -> Protein biosynthesis in the cytosol. Protein biosynthesis, encoded by UCW_RS14855 and UCW_RS07305 and UCW_RS04980 and UCW_RS13565 and UCW_RS04890 and UCW_RS04915 and UCW_RS12020 and UCW_RS04885 and UCW_RS13535 and UCW_RS13740 and UCW_RS07135 and UCW_RS04950 and UCW_RS06355 and unknown gene and UCW_RS16110 and UCW_RS04910 and UCW_RS04140 and UCW_RS13570 and UCW_RS05015 and UCW_RS17570 and UCW_RS14860 and UCW_RS06880 and UCW_RS04905 and (UCW_RS05550 or UCW_RS10940) and UCW_RS04285 and UCW_RS04895 and UCW_RS04930 and UCW_RS16895 and UCW_RS05025 and UCW_RS04085 and (UCW_RS03875 or UCW_RS04535) and (UCW_RS17280 or UCW_RS05325 or UCW_RS04955) and UCW_RS04965 and UCW_RS04985 and UCW_RS05005 and UCW_RS04900 and UCW_RS11680 and UCW_RS10730 and UCW_RS16660 and UCW_RS13610 and UCW_RS04975 and UCW_RS04860 and UCW_RS04295 and UCW_RS06010 and UCW_RS15380 and UCW_RS09215 and UCW_RS06875 and UCW_RS16685 and UCW_RS07145 and (UCW_RS12975 or UCW_RS14685) and UCW_RS04935 and UCW_RS12015 and UCW_RS04920 and UCW_RS08200 and UCW_RS05185 and UCW_RS13875 and (UCW_RS05330 or UCW_RS19100 or UCW_RS07530) and UCW_RS05160 and UCW_RS04960 and UCW_RS04120 and UCW_RS04855 and UCW_RS05010 and UCW_RS07925 and UCW_RS04945 and UCW_RS14850 and UCW_RS06950 and UCW_RS06000 and UCW_RS07930 and UCW_RS13410 and (UCW_RS17285 or UCW_RS05340 or UCW_RS14920 or UCW_RS15370) and UCW_RS06005 and UCW_RS04940 and UCW_RS17575 and UCW_RS04970 and UCW_RS04925 and UCW_RS04130 and UCW_RS16930.
- -> RNA transcription in the cytosol. RNA transcription, encoded by UCW_RS17605 and UCW_RS08305 and UCW_RS05020 and UCW_RS17600 and UCW_RS10080 and UCW_RS09910 and UCW_RS16810 and unknown gene and UCW_RS08665 and UCW_RS08310 and UCW_RS11685 and UCW_RS04080 and unknown gene.
Boundary reactions, cytosol, leaves the system: 2-(Hydroxymethyl)phenol; 4-Hydroxy-benzyl alcohol; 5-deoxyribose; 5-Methylthio-D-ribose; glycolaldehyde; Hydroquinone; Sodium; teichuronic acid (GlcA + GalNac, 45 repeating unit).
Boundary reactions, cytosol, both ways: 4,5-dihydroxy-2,3-pentanedione; Produced biomass; Peptidoglycan polymer (n-1 subunits).
Boundary reactions, extracellular space, both ways: 1,5-Diaminopentane; 2-Oxobutanoate; L-dopa; 4-Aminobenzoate; 4-Amino-5-hydroxymethyl-2-methylpyrimidine; 5-Fluorouracil; 5-Methyltetrahydrofolate; 7-Aminoclonazepam; Acetate; Acetaldehyde; N-acetyl-D-glucosamine; (R)-Acetoin; Adenine; Adenosine; Adenosylcobalamin; L-alanine; L-alanyl-L-aspartate; L-alanyl-L-glutamine; L-alanyl-L-glutamate; L-alanylglycine; L-alanyl-L-histidine; L-alanyl-L-leucine; L-alanyl-L-threonine; Allantoin; 7-Amino Nitrozepam; L-arabinose; Arbutin; L-arginine; Arsenobetaine; L-asparagine; L-aspartate; Biotin; calcium(2+); Cob(I)alamin; Cob(II)alamin; Cadmium; cellobiose; L-cysteinylglycine; Chloramphenicol; Choline; Choline sulfate; Citrate; Chloride; Carbon dioxide; Co2+; L-Carnitine; cytosine; crotonobetaine; Cu2+; L-cysteine; Clonazepam; Gemcitabine; 2,2-Difluorodeoxyuridine; Dopamine; 2-deoxy-D-ribose; Ethanolamine; Ethanol; 5-Fluorocytosine; Fe2+; Fe3+; Ferrichrome; Folate; Formate; D-Fructose; D-Galactose; galactitol; D-Glucosamine; gamma-butyrobetaine; D-glucose; D-gluconate; L-glutamine; L-glutamate; Glycine; Glycyl-L-asparagine; Glycyl-L-aspartate; glycine betaine; Glycerol; Gly-Cys; Glycyl-L-glutamine; Glycyl-L-glutamate; Glycylleucine; Glycyl-L-methionine; Glycylphenylalanine; Glycylproline; Glycyl-L-tyrosine; Guanine; proton; Water; Hydrogen sulfide; Hg2+; L-histidine; Hypoxanthine; L-isoleucine; potassium; Kestose (2 fru, 1 glc inulin-type fructo-oligosaccharide); Kestopentaose (4 fru, 1 glc inulin-type fructo-oligosaccharide); Kestotetraose (3 fru, 1 glc inulin-type fructo-oligosaccharide); L-lactate; Lactulose; Lactose; L-leucine; L-lysine; L-malate; Maltose; Maltohexaose; maltotriose; D-Mannose; D-Methionine; L-methionine; L-methionyl-L-alanine; L-methionine-R-sulfoxide; L-Methionine Sulfoxide; magnesium; Mn2+; D-Mannitol; Menaquinone 7; Menaquinone 8; Sodium; Nicotinate; Nitrosochloramphenicol; Ammonium; NMN; Nitrite; Nitrate; Nitrazepam, Benzalin, Neozepam; O2; Ornithine; Lead; L-phenylalanine; Protoheme; hydrogenphosphate; (R)-Pantothenate; Diphosphate; L-proline; Putrescine; Pyridoxamine; Pyridoxal; Pyridoxine; Pyruvate; Ubiquinone-8; R406; R788 (Fostamatinib); D-ribose; Riboflavin; Salicin; D-glucitol; L-serine; sulfate; Spermidine; Succinate.
Boundary reactions, extracellular space, both ways: Sucrose; 5,6,7,8-Tetrahydrofolate; Thiamin; L-threonine; trimethylamine; Trimethylamine N-oxide; Trehalose; L-tryptophan; Tyramine; L-tyrosine; uracil; Urea; L-valine; Xanthine; Zinc.

Genes: UCW_RS16805, UCW_RS07510, UCW_RS04095, UCW_RS04115, UCW_RS16940, UCW_RS10350, UCW_RS09905, UCW_RS09990, UCW_RS15155, UCW_RS15065, UCW_RS04110, UCW_RS05985, UCW_RS10045, UCW_RS06720, UCW_RS08720, UCW_RS08715, UCW_RS20045, UCW_RS19460, UCW_RS04125, UCW_RS19350, UCW_RS19290, UCW_RS09985, UCW_RS13755, UCW_RS10355, UCW_RS05990, UCW_RS10510, UCW_RS04090, UCW_RS14855, UCW_RS07305, UCW_RS04980, UCW_RS13565, UCW_RS04890, UCW_RS04915, UCW_RS12020, UCW_RS04885, UCW_RS13535, UCW_RS13740, UCW_RS07135, UCW_RS04950, UCW_RS06355, UCW_RS16110, UCW_RS04910, UCW_RS04140, UCW_RS13570, UCW_RS05015, UCW_RS17570, UCW_RS14860, UCW_RS06880, UCW_RS04905, UCW_RS05550, UCW_RS10940, UCW_RS04285, UCW_RS04895, UCW_RS04930, UCW_RS16895, UCW_RS05025, UCW_RS04085, UCW_RS03875, UCW_RS04535, UCW_RS17280, UCW_RS05325, UCW_RS04955, UCW_RS04965, UCW_RS04985, UCW_RS05005, UCW_RS04900, UCW_RS11680, UCW_RS10730, UCW_RS16660, UCW_RS13610, UCW_RS04975, UCW_RS04860, UCW_RS04295, UCW_RS06010, UCW_RS15380, UCW_RS09215, UCW_RS06875, UCW_RS16685, UCW_RS07145, UCW_RS12975, UCW_RS14685, UCW_RS04935, UCW_RS12015, UCW_RS04920, UCW_RS08200, UCW_RS05185, UCW_RS13875, UCW_RS05330, UCW_RS19100, UCW_RS07530, UCW_RS05160, UCW_RS04960, UCW_RS04120, UCW_RS04855, UCW_RS05010, UCW_RS07925, UCW_RS04945, UCW_RS14850, UCW_RS06950, UCW_RS06000, UCW_RS07930, UCW_RS13410, UCW_RS17285, UCW_RS05340, UCW_RS14920, UCW_RS15370, UCW_RS06005, UCW_RS04940, UCW_RS17575, UCW_RS04970, UCW_RS04925, UCW_RS04130, UCW_RS16930, UCW_RS17605, UCW_RS08305, UCW_RS05020, UCW_RS17600, UCW_RS10080, UCW_RS09910, UCW_RS16810, UCW_RS08665, UCW_RS08310, UCW_RS11685, UCW_RS04080